Path2Models BMID000000141069: Folate biosynthesis
Organism: Salmonella enterica subsp. arizonae serovar 62:z4,z23:- str. RSK2980
28 reactions and 28 genes.
The model assigns no subsystems; reactions are grouped by the KEGG pathway of their KEGG reaction, so a group may be only a fragment of its pathway. Arrows are two-way because the pipeline did not curate directions.

- H(+) + NADH(2-) + folate <=> dihydrofolate(2-) + NAD(+) in the intracellular. dihydrofolate:NAD+ oxidoreductase (EC 1.5.1.3), encoded by SARI_02917.
- H(+) + NADH(2-) + dihydrofolate(2-) <=> (6S)-5,6,7,8-tetrahydrofolate + NAD(+) in the intracellular. 5,6,7,8-tetrahydrofolate:NAD+ oxidoreductase (EC 1.5.1.3), encoded by SARI_02917.
- 2 H(+) + 2 NADH(2-) + folate <=> (6S)-5,6,7,8-tetrahydrofolate + 2 NAD(+) in the intracellular. 5,6,7,8-tetrahydrofolate:NAD+ oxidoreductase (EC 1.5.1.3), encoded by SARI_02917.
- H(+) + dihydrofolate(2-) + NADPH <=> NADP(+) + (6S)-5,6,7,8-tetrahydrofolate in the intracellular. 5,6,7,8-tetrahydrofolate:NADP+ oxidoreductase (EC 1.5.1.3), encoded by SARI_02917 or MetaCyc_GH9O_111_MONOMER.
- H(+) + NADPH + folate <=> dihydrofolate(2-) + NADP(+) in the intracellular. dihydrofolate:NADP+ oxidoreductase (EC 1.5.1.3), encoded by SARI_02917.
- H(+) + dihydrofolate(2-) + ADP + phosphate <=> ATP + L-glutamate + 7,8-dihydropteroate in the intracellular. 7,8-dihydropteroate:L-glutamate ligase (ADP-forming) (EC 6.3.2.12, 6.3.2.17), encoded by SARI_00534 or MetaCyc_GH9O_603_MONOMER.
- 2-Amino-4-hydroxy-6-hydroxymethyl-7,8-dihydropteridine diphosphate + 4-aminobenzoate <=> diphosphate(3-) + 7,8-dihydropteroate in the intracellular. 2-amino-4-hydroxy-6-hydroxymethyl-7,8-dihydropteridine-diphosphate:4-aminobenzoate 2-amino-4-hydroxydihydropteridine-6-methenyltransferase (EC 2.5.1.15), encoded by SARI_04330 or MetaCyc_GH9O_4099_MONOMER.
- H2O + 7,8-dihydropteroate <=> 4-aminobenzoate + 2-amino-6-(hydroxymethyl)-7,8-dihydropteridin-4-ol in the intracellular. 2-amino-4-hydroxy-6-hydroxymethyl-7,8-dihydropteridine:4-aminobenzoate 2-amino-4-hydroxydihydropteridine-6-methenyltransferase (EC 2.5.1.15), encoded by SARI_04330.
- H(+) + 2-Amino-4-hydroxy-6-hydroxymethyl-7,8-dihydropteridine diphosphate + AMP <=> ATP + 2-amino-6-(hydroxymethyl)-7,8-dihydropteridin-4-ol in the intracellular. ATP:2-amino-4-hydroxy-6-hydroxymethyl-7,8-dihydropteridine 6'-pyrophosphotransferase (EC 2.7.6.3), encoded by SARI_02814.
- 7,8-dihydroneopterin <=> glycolaldehyde + 2-amino-6-(hydroxymethyl)-7,8-dihydropteridin-4-ol in the intracellular. 2-amino-4-hydroxy-6-(D-erythro-1,2,3-trihydroxypropyl)-7,8-dihydropteridine glycolaldehyde-lyase (EC 4.1.2.25), encoded by SARI_04423 or MetaCyc_GH9O_3991_MONOMER.
- H(+) + pyruvate + 4-aminobenzoate <=> 4-amino-4-deoxychorismate(1-) in the intracellular. 4-amino-4-deoxychorismate pyruvate-lyase (EC 4.1.3.38), encoded by SARI_01794 or MetaCyc_GH9O_2322_MONOMER.
- chorismate(2-) + L-glutamine zwitterion <=> 4-amino-4-deoxychorismate(1-) + L-glutamate in the intracellular. chorismate:L-glutamine aminotransferase (EC 2.6.1.85), encoded by SARI_01115 or SARI_04146 or MetaCyc_GH9O_515_MONOMER or MetaCyc_GH9O_1388_MONOMER or MetaCyc_GH9O_1518_MONOMER or MetaCyc_GH9O_4305_MONOMER.
- Tetrahydrofolyl-[Glu](n) + ATP + L-glutamate <=> Tetrahydrofolyl-[Glu](n) + ADP + phosphate in the intracellular. Tetrahydrofolyl-[Glu](n):L-glutamate gamma-ligase (ADP-forming) (EC 6.3.2.17), encoded by SARI_00534.
- ATP + (6S)-5,6,7,8-tetrahydrofolate + L-glutamate <=> a tetrahydrofolate-glutamate + ADP + phosphate in the intracellular. Tetrahydrofolate:L-glutamate gamma-ligase (ADP-forming) (EC 6.3.2.17), encoded by SARI_00534.
- H2O + GTP <=> diphosphate(3-) + cyclic pyranopterin monophosphate hydrate in the intracellular. GTP 8,9-lyase (cyclic pyranopterin monophosphate-forming) (EC 4.1.99.18), encoded by SARI_02121 or SARI_02123.
- cyclic pyranopterin monophosphate hydrate + 2 a sulfur acceptor <=> Molybdopterin in the intracellular. R09395, encoded by SARI_02119 or SARI_02120.
- H2O + 7,8-dihydroneopterin 3'-triphosphate(4-) <=> H(+) + diphosphate(3-) + 7,8-dihydroneopterin 3'-phosphate(2-) in the intracellular. R04638 (EC 3.6.1.-, 3.6.1.n4), encoded by MetaCyc_GH9O_1262_MONOMER.
- phosphate + 7,8-dihydroneopterin <=> 7,8-dihydroneopterin 3'-phosphate(2-) + H2O in the intracellular. R04621 (EC 3.6.1.-), no gene assigned.
- 2 H(+) + 2 NADPH + folate <=> 2 NADP(+) + (6S)-5,6,7,8-tetrahydrofolate in the intracellular. 5,6,7,8-tetrahydrofolate:NADP+ oxidoreductase (EC 1.5.1.3), encoded by SARI_02917.
- 3 H(+) + 7-cyano-7-deazaguanine + 2 NADPH <=> 7-ammoniomethyl-7-deazaguanine + 2 NADP(+) in the intracellular. 7-aminomethyl-7-carbaguanine:NADP+ oxidoreductase (EC 1.7.1.13), encoded by SARI_04695 or MetaCyc_GH9O_3681_MONOMER.
- H(+) + H2O + GTP <=> Formamidopyrimidine nucleoside triphosphate in the intracellular. GTP 8,9-hydrolase (EC 3.5.4.16), encoded by SARI_00699.
- H2O + Formamidopyrimidine nucleoside triphosphate <=> 2 H(+) + formate + triaminopyrimidine triphosphate in the intracellular. formamidopyrimidine nucleoside triphosphate amidohydrolase (EC 3.5.4.16), encoded by SARI_00699.
- H(+) + triaminopyrimidine triphosphate <=> 2,5-Diamino-6-(5'-triphosphoryl-3',4'-trihydroxy-2'-oxopentyl)- amino-4-oxopyrimidine in the intracellular. 2,5-Diaminopyrimidine nucleoside triphosphate mutase (EC 3.5.4.16), encoded by SARI_00699.
- H(+) + H2O + 7,8-dihydroneopterin 3'-triphosphate(4-) <=> 2,5-Diamino-6-(5'-triphosphoryl-3',4'-trihydroxy-2'-oxopentyl)- amino-4-oxopyrimidine in the intracellular. 2-Amino-4-hydroxy-6-(erythro-1,2,3-trihydroxypropyl) dihydropteridine triphosphate hydrolase (EC 3.5.4.16), encoded by SARI_00699.
- H(+) + H2O + 7-cyano-7-deazaguanine + ADP + phosphate <=> NH4(+) + ATP + 7-carboxy-7-deazaguanine in the intracellular. 7-carboxy-7-carbaguanine:ammonia ligase (ADP-forming) (EC 6.3.4.20), encoded by SARI_02479.
- H(+) + 6-carboxy-5,6,7,8-tetrahydropterin <=> NH4(+) + 7-carboxy-7-deazaguanine in the intracellular. 6-carboxy-5,6,7,8-tetrahydropterin ammonia-lyase (EC 4.3.99.3), encoded by SARI_00012.
- H(+) + triphosphate(4-) + 6-pyruvoyl-5,6,7,8-tetrahydropterin <=> H(+) + 7,8-dihydroneopterin 3'-triphosphate(4-) in the intracellular. 2-amino-4-hydroxy-6-(erythro-1,2,3-trihydroxypropyl) dihydropteridine triphosphate lyase (EC 4.2.3.12), encoded by SARI_00013.
- H(+) + H2O + 7,8-dihydroneopterin 3'-triphosphate(4-) <=> 2 H(+) + 6-carboxy-5,6,7,8-tetrahydropterin + triphosphate(4-) + acetaldehyde in the intracellular. 7,8-dihydroneopterin 3'-triphosphate acetaldehyde-lyase (6-carboxy-5,6,7,8-tetrahydropterin and triphosphate-forming) (EC 4.1.2.50), encoded by SARI_00013.